One subsystem of Path2Models BMID000000141596, a genome-scale metabolic model of Conexibacter woesei (strain DSM 14684 / JCM 11494 / NBRC 100937 / ID131577): 8 reactions and 7 genes.
The model assigns no subsystems; reactions are grouped by the KEGG pathway of their KEGG reaction, so a group may be only a fragment of its pathway. Arrows are two-way because the pipeline did not curate directions.

1. salicylate,NADH:oxygen oxidoreductase (1-hydroxylating, decarboxylating), EC 1.14.13.1
   2 H(+) + NADH(2-) + salicylate + dioxygen <-> CO(2) + catechol + H2O + NAD(+)  (intracellular)
   Genes: Cwoe_4129

2. salicylate,NADH:oxygen oxidoreductase (1-hydroxylating,decarboxylating), EC 1.14.13.1
   H(+) + H(+) + NADH(2-) + dioxygen + 3-methylsalicylate <-> 3-methylcatechol + CO(2) + H2O + NAD(+)  (intracellular)
   Genes: Cwoe_4129

3. salicylate,NADH:oxygen oxidoreductase (1-hydroxylating,decarboxylating), EC 1.14.13.1
   H(+) + H(+) + NADH(2-) + dioxygen + 4-Hydroxymethylsalicylate <-> 4-Hydroxymethylcatechol + CO(2) + H2O + NAD(+)  (intracellular)
   Genes: Cwoe_4129

4. salicylate,NADH:oxygen oxidoreductase (1-hydroxylating,decarboxylating), EC 1.14.13.1
   2 H(+) + NADH(2-) + dioxygen + 4-methylsalicylate <-> CO(2) + H2O + NAD(+) + 4-methylcatechol  (intracellular)
   Genes: Cwoe_4129

5. 1-hydroxymethylnaphthalene:NAD+ oxidoreductase, EC 1.1.1.1
   H(+) + NADH(2-) + 1-naphthaldehyde <-> (1-naphthyl)methanol + NAD(+)  (intracellular)
   Genes: Cwoe_3280 or Cwoe_4551 or Cwoe_5373

6. (2-naphthyl)methanol:NAD+ oxidoreductase, EC 1.1.1.1, 1.1.1.90
   H(+) + NADH(2-) + 2-naphthaldehyde <-> (2-naphthyl)methanol + NAD(+)  (intracellular)
   Genes: Cwoe_3280 or Cwoe_4551 or Cwoe_5373

7. R07881, EC 2.8.3.-
   H2O + 2-Naphthoyl-CoA <-> 2 H(+) + CoA + 2-naphthoate  (intracellular)
   Genes: Cwoe_2354

8. 2-hydroxy-2H-chromene-2-carboxylate---(3E)-4-(2-hydroxyphenyl)-2-oxobut-3-enoate isomerase, EC 5.99.1.4
   2-hydroxychromene-2-carboxylate <-> (3E)-4-(2-hydroxyphenyl)-2-oxobut-3-enoate  (intracellular)
   Genes: MetaCyc_GH82_769_MONOMER or MetaCyc_GH82_5251_MONOMER

Genes: Cwoe_4129, Cwoe_2354, Cwoe_3280, Cwoe_4551, Cwoe_5373, MetaCyc_GH82_769_MONOMER, MetaCyc_GH82_5251_MONOMER

Subsystem: Naphthalene degradation